One subsystem of AGORA 1.03 Desulfovibrio desulfuricans subsp. desulfuricans DSM 642, a genome-scale metabolic model of Desulfovibrio desulfuricans subsp. desulfuricans DSM 642: 131 reactions and 19 genes (part 1 of 2).

1. 3-hydroxyacyl-[acyl-carrier-protein] dehydratase (n-C12:1), EC 4.2.1.61
   (R)-3-hydroxy-cis-dodec-5-enoyl-[acyl-carrier protein] => Water + trans-3-cis-5-dodecenoyl-[acyl-carrier protein]  (cytosol)

2. enoyl-[acyl-carrier-protein] reductase (NADH) (n-C12:1), EC 1.3.1.9
   proton + Nicotinamide adenine dinucleotide - reduced + trans-3-cis-5-dodecenoyl-[acyl-carrier protein] => cis-dodec-5-enoyl-[acyl-carrier protein] (n-C12:1) + Nicotinamide adenine dinucleotide  (cytosol)

3. 3-oxoacyl-[acyl-carrier-protein] synthase (n-C14:1), EC 2.3.1.41
   cis-dodec-5-enoyl-[acyl-carrier protein] (n-C12:1) + proton + Malonyl-[acyl-carrier protein] => 3-oxo-cis-myristol-7-eoyl-[acyl-carrier protein] + acyl carrier protein + carbon dioxide  (cytosol)

4. acyl-[acyl-carrier-protein] synthetase  (n-C18:0), EC 6.2.1.20
   acyl carrier protein + ATP + octadecanoate (n-C18:0) => AMP + Octadecanoyl-ACP (n-C18:0ACP) + Diphosphate  (cytosol)

5. acyl-[acyl-carrier-protein] synthetase  (n-C12:0), EC 6.2.1.
   acyl carrier protein + ATP + laurate => AMP + Dodecanoyl-ACP (n-C12:0ACP) + Diphosphate  (cytosol)

6. 3-oxoacyl-[acyl-carrier-protein] synthase (n-C14:0), EC 2.3.1.86
   Dodecanoyl-ACP (n-C12:0ACP) + proton + Malonyl-[acyl-carrier protein] => 3-Oxotetradecanoyl-[acyl-carrier protein] + acyl carrier protein + carbon dioxide  (cytosol)
   Genes: ((g.207114.CDS.1165 or g.207114.CDS.1367 or g.207114.CDS.1017 or g.207114.CDS.1534 or g.207114.CDS.1599) and (g.207114.CDS.2531 or g.207114.CDS.1300)) or g.207114.CDS.1943

7. 3-oxoacyl-[acyl-carrier-protein] reductase (n-C14:0), EC 1.1.1.100, 2.3.1.-, 2.3.1.85
   3-Oxotetradecanoyl-[acyl-carrier protein] + proton + Nicotinamide adenine dinucleotide phosphate - reduced <=> (R)-3-Hydroxytetradecanoyl-[acyl-carrier protein] + Nicotinamide adenine dinucleotide phosphate  (cytosol)
   Genes: g.207114.CDS.1765 or g.207114.CDS.2649 or g.207114.CDS.1617

8. 3-hydroxyacyl-[acyl-carrier-protein] dehydratase (n-C14:0), EC 2.3.1.-, 2.3.1.85, 2.3.1.86
   (R)-3-Hydroxytetradecanoyl-[acyl-carrier protein] => Water + trans-Tetradec-2-enoyl-[acyl-carrier protein]  (cytosol)
   Genes: g.207114.CDS.407

9. enoyl-[acyl-carrier-protein] reductase (NADH) (n-C14:0), EC 2.3.1.-
   proton + Nicotinamide adenine dinucleotide - reduced + trans-Tetradec-2-enoyl-[acyl-carrier protein] => Myristoyl-ACP (n-C14:0ACP) + Nicotinamide adenine dinucleotide  (cytosol)
   Genes: g.207114.CDS.1829

10. 3-oxoacyl-[acyl-carrier-protein] synthase (n-C16:0), EC 2.3.1.86
   proton + Malonyl-[acyl-carrier protein] + Myristoyl-ACP (n-C14:0ACP) => 3-Oxohexadecanoyl-[acyl-carrier protein] + acyl carrier protein + carbon dioxide  (cytosol)
   Genes: ((g.207114.CDS.1599 or g.207114.CDS.1534 or g.207114.CDS.1367 or g.207114.CDS.1017 or g.207114.CDS.1165) and (g.207114.CDS.2531 or g.207114.CDS.1300)) or g.207114.CDS.1943

11. 3-oxoacyl-[acyl-carrier-protein] reductase (n-C16:0), EC 1.1.1.100, 2.3.1.-, 2.3.1.85
   3-Oxohexadecanoyl-[acyl-carrier protein] + proton + Nicotinamide adenine dinucleotide phosphate - reduced <=> R-3-hydroxypalmitoyl-[acyl-carrier protein] + Nicotinamide adenine dinucleotide phosphate  (cytosol)
   Genes: g.207114.CDS.1765 or g.207114.CDS.2649 or g.207114.CDS.1617

12. 3-hydroxyacyl-[acyl-carrier-protein] dehydratase (n-C16:0), EC 2.3.1.-, 2.3.1.85, 2.3.1.86
   R-3-hydroxypalmitoyl-[acyl-carrier protein] => Water + trans-Hexadec-2-enoyl-[acyl-carrier protein]  (cytosol)
   Genes: g.207114.CDS.407

13. enoyl-[acyl-carrier-protein] reductase (NADH) (n-C16:0), EC 1.3.1.9
   proton + Nicotinamide adenine dinucleotide - reduced + trans-Hexadec-2-enoyl-[acyl-carrier protein] => Nicotinamide adenine dinucleotide + Palmitoyl-ACP (n-C16:0ACP)  (cytosol)
   Genes: g.207114.CDS.1829

14. 3-oxoacyl-[acyl-carrier-protein] synthase (n-C18:0), EC 2.3.1.41
   proton + Malonyl-[acyl-carrier protein] + Palmitoyl-ACP (n-C16:0ACP) => 3-Oxooctadecanoyl-[acyl-carrier protein] + acyl carrier protein + carbon dioxide  (cytosol)
   Genes: (g.207114.CDS.1165 or g.207114.CDS.1367 or g.207114.CDS.1017 or g.207114.CDS.1534 or g.207114.CDS.1599) and (g.207114.CDS.1300 or g.207114.CDS.2531)

15. 3-oxoacyl-[acyl-carrier-protein] reductase (n-C18:0), EC 1.1.1.100
   3-Oxooctadecanoyl-[acyl-carrier protein] + proton + Nicotinamide adenine dinucleotide phosphate - reduced <=> (R)-3-Hydroxyoctadecanoyl-[acyl-carrier protein] + Nicotinamide adenine dinucleotide phosphate  (cytosol)
   Genes: g.207114.CDS.1765 or g.207114.CDS.2649 or g.207114.CDS.1617

16. 3-hydroxyacyl-[acyl-carrier-protein] dehydratase (n-C18:0), EC 2.3.1.-, 4.2.1.-, 4.2.1.61
   (R)-3-Hydroxyoctadecanoyl-[acyl-carrier protein] => Water + trans-octadec-2-enoyl-[acyl-carrier protein]  (cytosol)
   Genes: g.207114.CDS.407

17. enoyl-[acyl-carrier-protein] reductase (NADH) (n-C18:0), EC 1.3.1.9
   proton + Nicotinamide adenine dinucleotide - reduced + trans-octadec-2-enoyl-[acyl-carrier protein] => Nicotinamide adenine dinucleotide + Octadecanoyl-ACP (n-C18:0ACP)  (cytosol)
   Genes: g.207114.CDS.1829

18. 3-hydroxy-palmetoyl-ACP synthesis
   2 proton + Malonyl-[acyl-carrier protein] + Myristoyl-ACP (n-C14:0ACP) + Nicotinamide adenine dinucleotide phosphate - reduced => R-3-hydroxypalmitoyl-[acyl-carrier protein] + acyl carrier protein + carbon dioxide + Nicotinamide adenine dinucleotide phosphate  (cytosol)

19. 3-hydroxy-myristoyl-ACP synthesis
   Dodecanoyl-ACP (n-C12:0ACP) + 2 proton + Malonyl-[acyl-carrier protein] + Nicotinamide adenine dinucleotide phosphate - reduced => (R)-3-Hydroxytetradecanoyl-[acyl-carrier protein] + acyl carrier protein + carbon dioxide + Nicotinamide adenine dinucleotide phosphate  (cytosol)

20. 3-hydroxyacyl-[acyl-carrier-protein] dehydratase (n-C14:1), EC 4.2.1.61
   (R)-3-hydroxy-cis-myristol-7-eoyl-[acyl-carrier protein] => Water + trans-3-cis-7-myristoleoyl-[acyl-carrier protein]  (cytosol)

21. enoyl-[acyl-carrier-protein] reductase (NADH) (n-C14:1), EC 1.3.1.9
   proton + Nicotinamide adenine dinucleotide - reduced + trans-3-cis-7-myristoleoyl-[acyl-carrier protein] => Nicotinamide adenine dinucleotide + cis-tetradec-7-enoyl-[acyl-carrier protein] (n-C14:1)  (cytosol)

22. 3-oxoacyl-[acyl-carrier-protein] synthase (n-C16:1), EC 2.3.1.41
   proton + Malonyl-[acyl-carrier protein] + cis-tetradec-7-enoyl-[acyl-carrier protein] (n-C14:1) => 3-oxo-cis-palm-9-eoyl-[acyl-carrier protein] + acyl carrier protein + carbon dioxide  (cytosol)

23. 3-hydroxyacyl-[acyl-carrier-protein] dehydratase (n-C16:1), EC 4.2.1.61
   (R)-3-hydroxy-cis-palm-9-eoyl-[acyl-carrier protein] => Water + trans-3-cis-9-palmitoleoyl-[acyl-carrier protein]  (cytosol)

24. enoyl-[acyl-carrier-protein] reductase (NADH) (n-C16:1), EC 1.3.1.9
   proton + Nicotinamide adenine dinucleotide - reduced + trans-3-cis-9-palmitoleoyl-[acyl-carrier protein] => cis-hexadec-9-enoyl-[acyl-carrier protein] (n-C16:1) + Nicotinamide adenine dinucleotide  (cytosol)

25. 3-oxoacyl-[acyl-carrier-protein] synthase (n-C18:1), EC 2.3.1.179
   proton + cis-hexadec-9-enoyl-[acyl-carrier protein] (n-C16:1) + Malonyl-[acyl-carrier protein] => 3-oxo-cis-vacc-11-enoyl-[acyl-carrier protein] + acyl carrier protein + carbon dioxide  (cytosol)

26. 3-hydroxyacyl-[acyl-carrier-protein] dehydratase (n-C18:1), EC 4.2.1.61
   (R)-3-hydroxy-cis-vacc-11-enoyl-[acyl-carrier protein] => Water + trans-3-cis-11-vacceoyl-[acyl-carrier protein]  (cytosol)

27. enoyl-[acyl-carrier-protein] reductase (NADH) (n-C18:1), EC 1.3.1.9
   proton + Nicotinamide adenine dinucleotide - reduced + trans-3-cis-11-vacceoyl-[acyl-carrier protein] => Nicotinamide adenine dinucleotide + cis-octadec-11-enoyl-[acyl-carrier protein] (n-C18:1)  (cytosol)

28. 3-oxoacyl-[acyl-carrier-protein] synthase (n-C12:1), EC 2.3.1.41
   cis-dec-3-enoyl-[acyl-carrier protein] (n-C10:1) + proton + Malonyl-[acyl-carrier protein] => 3-oxo-cis-dodec-5-enoyl-[acyl-carrier protein] + acyl carrier protein + carbon dioxide  (cytosol)

29. 2-methylpropionyl-ACPmalonyl-[acyl-carrier-protein] C-acyltransferase (decarboxylating)
   2-methylpropionyl-ACP,isobutyryl-ACP + proton + Malonyl-[acyl-carrier protein] => 4-methyl-3-oxo-pentanoyl-ACP + acyl carrier protein + carbon dioxide  (cytosol)
   Genes: (g.207114.CDS.1300 or g.207114.CDS.2531) and (g.207114.CDS.1017 or g.207114.CDS.1367 or g.207114.CDS.1165 or g.207114.CDS.1599 or g.207114.CDS.1534)

30. 4-methyl-3-oxo-pentanoyl-ACPNADP+ oxidoreductase
   4-methyl-3-oxo-pentanoyl-ACP + proton + Nicotinamide adenine dinucleotide phosphate - reduced <=> 4-methyl-3-hydroxy-pentanoyl-ACP + Nicotinamide adenine dinucleotide phosphate  (cytosol)
   Genes: g.207114.CDS.2649 or g.207114.CDS.1765 or g.207114.CDS.1617

31. 4-methyl-3-hydroxy-pentanoyl-ACP hydro-lyase
   4-methyl-3-hydroxy-pentanoyl-ACP => 4-methyl-trans-pent-2-enoyl-ACP + Water  (cytosol)
   Genes: g.207114.CDS.407

32. 4-methyl-trans-pent-2-enoyl-ACPNAD+ oxidoreductase (A-specific)
   4-methyl-trans-pent-2-enoyl-ACP + proton + Nicotinamide adenine dinucleotide - reduced => 4-methyl-pentanoyl-ACP + Nicotinamide adenine dinucleotide  (cytosol)
   Genes: g.207114.CDS.1829

33. 4-methyl-pentanoyl-ACPmalonyl-[acyl-carrier-protein] C-acyltransferase (decarboxylating)
   4-methyl-pentanoyl-ACP + proton + Malonyl-[acyl-carrier protein] => 6-methyl-3-oxo-heptanoyl-ACP + acyl carrier protein + carbon dioxide  (cytosol)
   Genes: (g.207114.CDS.2531 or g.207114.CDS.1300) and (g.207114.CDS.1367 or g.207114.CDS.1017 or g.207114.CDS.1165 or g.207114.CDS.1599 or g.207114.CDS.1534)

34. 6-methyl-3-oxo-heptanoyl-ACPNADP+ oxidoreductase
   6-methyl-3-oxo-heptanoyl-ACP + proton + Nicotinamide adenine dinucleotide phosphate - reduced <=> 6-methyl-3-hydroxy-heptanoyl-ACP + Nicotinamide adenine dinucleotide phosphate  (cytosol)
   Genes: g.207114.CDS.2649 or g.207114.CDS.1765 or g.207114.CDS.1617

35. 6-methyl-3-hydroxy-heptanoyl-ACP hydro-lyase
   6-methyl-3-hydroxy-heptanoyl-ACP => 6-methyl-trans-hept-2-enoyl-ACP + Water  (cytosol)
   Genes: g.207114.CDS.407

36. 6-methyl-trans-hept-2-enoyl-ACPNAD+ oxidoreductase (A-specific)
   6-methyl-trans-hept-2-enoyl-ACP + proton + Nicotinamide adenine dinucleotide - reduced => 6-methyl-heptanoyl-ACP + Nicotinamide adenine dinucleotide  (cytosol)
   Genes: g.207114.CDS.1829

37. 6-methyl-heptanoyl-ACPmalonyl-[acyl-carrier-protein] C-acyltransferase (decarboxylating)
   6-methyl-heptanoyl-ACP + proton + Malonyl-[acyl-carrier protein] => 8-methyl-3-oxo-nonanoyl-ACP + acyl carrier protein + carbon dioxide  (cytosol)
   Genes: (g.207114.CDS.1300 or g.207114.CDS.2531) and (g.207114.CDS.1599 or g.207114.CDS.1534 or g.207114.CDS.1017 or g.207114.CDS.1367 or g.207114.CDS.1165)

38. 8-methyl-3-oxo-nonanoyl-ACPNADP+ oxidoreductase
   8-methyl-3-oxo-nonanoyl-ACP + proton + Nicotinamide adenine dinucleotide phosphate - reduced <=> 8-methyl-3-hydroxy-nonanoyl-ACP + Nicotinamide adenine dinucleotide phosphate  (cytosol)
   Genes: g.207114.CDS.1765 or g.207114.CDS.2649 or g.207114.CDS.1617

39. 8-methyl-3-hydroxy-nonanoyl-ACP hydro-lyase
   8-methyl-3-hydroxy-nonanoyl-ACP => 8-methyl-trans-non-2-enoyl-ACP + Water  (cytosol)
   Genes: g.207114.CDS.407

40. 8-methyl-trans-non-2-enoyl-ACPNAD+ oxidoreductase (A-specific)
   8-methyl-trans-non-2-enoyl-ACP + proton + Nicotinamide adenine dinucleotide - reduced => 8-methyl-nonanoyl-ACP + Nicotinamide adenine dinucleotide  (cytosol)
   Genes: g.207114.CDS.1829

41. 8-methyl-nonanoyl-ACPmalonyl-[acyl-carrier-protein] C-acyltransferase (decarboxylating)
   8-methyl-nonanoyl-ACP + proton + Malonyl-[acyl-carrier protein] => 10-methyl-3-oxo-undecanoyl-ACP + acyl carrier protein + carbon dioxide  (cytosol)
   Genes: (g.207114.CDS.1534 or g.207114.CDS.1599 or g.207114.CDS.1165 or g.207114.CDS.1017 or g.207114.CDS.1367) and (g.207114.CDS.2531 or g.207114.CDS.1300)

42. 10-methyl-3-oxo-undecanoyl-ACPNADP+ oxidoreductase
   10-methyl-3-oxo-undecanoyl-ACP + proton + Nicotinamide adenine dinucleotide phosphate - reduced <=> 10-methyl-3-hydroxy-undecanoyl-ACP + Nicotinamide adenine dinucleotide phosphate  (cytosol)
   Genes: g.207114.CDS.2649 or g.207114.CDS.1765 or g.207114.CDS.1617

43. 10-methyl-3-hydroxy-undecanoyl-ACP hydro-lyase
   10-methyl-3-hydroxy-undecanoyl-ACP => 10-methyl-trans-undec-2-enoyl-ACP + Water  (cytosol)
   Genes: g.207114.CDS.407

44. 10-methyl-trans-undec-2-enoyl-ACPNAD+ oxidoreductase (A-specific)
   10-methyl-trans-undec-2-enoyl-ACP + proton + Nicotinamide adenine dinucleotide - reduced => 10-methyl-undecanoyl-ACP + Nicotinamide adenine dinucleotide  (cytosol)
   Genes: g.207114.CDS.1829

45. 10-methyl-undecanoyl-ACPmalonyl-[acyl-carrier-protein] C-acyltransferase (decarboxylating)
   10-methyl-undecanoyl-ACP + proton + Malonyl-[acyl-carrier protein] => 12-methyl-3-oxo-tridecanoyl-ACP + acyl carrier protein + carbon dioxide  (cytosol)
   Genes: (g.207114.CDS.1599 or g.207114.CDS.1534 or g.207114.CDS.1017 or g.207114.CDS.1367 or g.207114.CDS.1165) and (g.207114.CDS.1300 or g.207114.CDS.2531)

46. 12-methyl-3-oxo-tridecanoyl-ACPNADP+ oxidoreductase
   12-methyl-3-oxo-tridecanoyl-ACP + proton + Nicotinamide adenine dinucleotide phosphate - reduced <=> 12-methyl-3-hydroxy-tridecanoyl-ACP + Nicotinamide adenine dinucleotide phosphate  (cytosol)
   Genes: g.207114.CDS.2649 or g.207114.CDS.1765 or g.207114.CDS.1617

47. 12-methyl-3-hydroxy-tridecanoyl-ACP hydro-lyase
   12-methyl-3-hydroxy-tridecanoyl-ACP => 12-methyl-trans-tridec-2-enoyl-ACP + Water  (cytosol)
   Genes: g.207114.CDS.407

48. 12-methyl-trans-tridec-2-enoyl-ACPNAD+ oxidoreductase (A-specific)
   12-methyl-trans-tridec-2-enoyl-ACP + proton + Nicotinamide adenine dinucleotide - reduced => 12-methyl-tridecanoyl-ACP + Nicotinamide adenine dinucleotide  (cytosol)
   Genes: g.207114.CDS.1829

49. 12-methyl-tridecanoyl-ACPmalonyl-[acyl-carrier-protein] C-acyltransferase (decarboxylating)
   12-methyl-tridecanoyl-ACP + proton + Malonyl-[acyl-carrier protein] => 14-methyl-3-oxo-pentadecanoyl-ACP + acyl carrier protein + carbon dioxide  (cytosol)
   Genes: (g.207114.CDS.2531 or g.207114.CDS.1300) and (g.207114.CDS.1599 or g.207114.CDS.1534 or g.207114.CDS.1367 or g.207114.CDS.1017 or g.207114.CDS.1165)

50. 14-methyl-3-oxo-pentadecanoyl-ACPNADP+ oxidoreductase
   14-methyl-3-oxo-pentadecanoyl-ACP + proton + Nicotinamide adenine dinucleotide phosphate - reduced <=> 14-methyl-3-hydroxy-pentadecanoyl-ACP + Nicotinamide adenine dinucleotide phosphate  (cytosol)
   Genes: g.207114.CDS.1765 or g.207114.CDS.2649 or g.207114.CDS.1617

51. 14-methyl-3-hydroxy-pentadecanoyl-ACP hydro-lyase
   14-methyl-3-hydroxy-pentadecanoyl-ACP => 14-methyl-trans-pentadec-2-enoyl-ACP + Water  (cytosol)
   Genes: g.207114.CDS.407

52. 14-methyl-trans-pentadec-2-enoyl-ACPNAD+ oxidoreductase (A-specific)
   14-methyl-trans-pentadec-2-enoyl-ACP + proton + Nicotinamide adenine dinucleotide - reduced => 14-methyl-pentadecanoyl-ACP + Nicotinamide adenine dinucleotide  (cytosol)
   Genes: g.207114.CDS.1829

53. 3-methylbutanoyl-ACPmalonyl-[acyl-carrier-protein] C-acyltransferase (decarboxylating)
   3-methylbutanoyl-ACP,isovaleryl-ACP + proton + Malonyl-[acyl-carrier protein] => 5-methyl-3-oxo-hexanoyl-ACP + acyl carrier protein + carbon dioxide  (cytosol)
   Genes: (g.207114.CDS.2531 or g.207114.CDS.1300) and (g.207114.CDS.1599 or g.207114.CDS.1534 or g.207114.CDS.1367 or g.207114.CDS.1017 or g.207114.CDS.1165)

54. 5-methyl-3-oxo-hexanoyl-ACPNADP+ oxidoreductase
   5-methyl-3-oxo-hexanoyl-ACP + proton + Nicotinamide adenine dinucleotide phosphate - reduced <=> 5-methyl-3-hydroxy-hexanoyl-ACP + Nicotinamide adenine dinucleotide phosphate  (cytosol)
   Genes: g.207114.CDS.1617 or g.207114.CDS.1765 or g.207114.CDS.2649

55. 5-methyl-3-hydroxy-hexanoyl-ACP hydro-lyase
   5-methyl-3-hydroxy-hexanoyl-ACP => 5-methyl-trans-hex-2-enoyl-ACP + Water  (cytosol)
   Genes: g.207114.CDS.407

56. 5-methyl-trans-hex-2-enoyl-ACPNAD+ oxidoreductase (A-specific)
   5-methyl-trans-hex-2-enoyl-ACP + proton + Nicotinamide adenine dinucleotide - reduced => 5-methyl-hexanoyl-ACP + Nicotinamide adenine dinucleotide  (cytosol)
   Genes: g.207114.CDS.1829

57. 5-methyl-hexanoyl-ACPmalonyl-[acyl-carrier-protein] C-acyltransferase (decarboxylating)
   5-methyl-hexanoyl-ACP + proton + Malonyl-[acyl-carrier protein] => 7-methyl-3-oxo-octanoyl-ACP + acyl carrier protein + carbon dioxide  (cytosol)
   Genes: (g.207114.CDS.1534 or g.207114.CDS.1599 or g.207114.CDS.1165 or g.207114.CDS.1367 or g.207114.CDS.1017) and (g.207114.CDS.2531 or g.207114.CDS.1300)

58. 7-methyl-3-oxo-octanoyl-ACPNADP+ oxidoreductase
   7-methyl-3-oxo-octanoyl-ACP + proton + Nicotinamide adenine dinucleotide phosphate - reduced <=> 7-methyl-3-hydroxy-octanoyl-ACP + Nicotinamide adenine dinucleotide phosphate  (cytosol)
   Genes: g.207114.CDS.1765 or g.207114.CDS.2649 or g.207114.CDS.1617

59. 7-methyl-3-hydroxy-octanoyl-ACP hydro-lyase
   7-methyl-3-hydroxy-octanoyl-ACP => 7-methyl-trans-oct-2-enoyl-ACP + Water  (cytosol)
   Genes: g.207114.CDS.407

60. 7-methyl-trans-oct-2-enoyl-ACPNAD+ oxidoreductase (A-specific)
   7-methyl-trans-oct-2-enoyl-ACP + proton + Nicotinamide adenine dinucleotide - reduced => 7-methyl-octanoyl-ACP + Nicotinamide adenine dinucleotide  (cytosol)
   Genes: g.207114.CDS.1829

61. 7-methyl-octanoyl-ACPmalonyl-[acyl-carrier-protein] C-acyltransferase (decarboxylating)
   7-methyl-octanoyl-ACP + proton + Malonyl-[acyl-carrier protein] => 9-methyl-3-oxo-decanoyl-ACP + acyl carrier protein + carbon dioxide  (cytosol)
   Genes: (g.207114.CDS.1300 or g.207114.CDS.2531) and (g.207114.CDS.1599 or g.207114.CDS.1534 or g.207114.CDS.1367 or g.207114.CDS.1017 or g.207114.CDS.1165)

62. 9-methyl-3-oxo-decanoyl-ACPNADP+ oxidoreductase
   9-methyl-3-oxo-decanoyl-ACP + proton + Nicotinamide adenine dinucleotide phosphate - reduced <=> 9-methyl-3-hydroxy-decanoyl-ACP + Nicotinamide adenine dinucleotide phosphate  (cytosol)
   Genes: g.207114.CDS.1765 or g.207114.CDS.2649 or g.207114.CDS.1617

63. 9-methyl-3-hydroxy-decanoyl-ACP hydro-lyase
   9-methyl-3-hydroxy-decanoyl-ACP => 9-methyl-trans-dec-2-enoyl-ACP + Water  (cytosol)
   Genes: g.207114.CDS.407

64. 9-methyl-trans-dec-2-enoyl-ACPNAD+ oxidoreductase (A-specific)
   9-methyl-trans-dec-2-enoyl-ACP + proton + Nicotinamide adenine dinucleotide - reduced => 9-methyl-decanoyl-ACP + Nicotinamide adenine dinucleotide  (cytosol)
   Genes: g.207114.CDS.1829

65. 9-methyl-decanoyl-ACPmalonyl-[acyl-carrier-protein] C-acyltransferase (decarboxylating)
   9-methyl-decanoyl-ACP + proton + Malonyl-[acyl-carrier protein] => 11-methyl-3-oxo-dodecanoyl-ACP + acyl carrier protein + carbon dioxide  (cytosol)
   Genes: (g.207114.CDS.1165 or g.207114.CDS.1017 or g.207114.CDS.1367 or g.207114.CDS.1534 or g.207114.CDS.1599) and (g.207114.CDS.2531 or g.207114.CDS.1300)

66. 11-methyl-3-oxo-dodecanoyl-ACPNADP+ oxidoreductase
   11-methyl-3-oxo-dodecanoyl-ACP + proton + Nicotinamide adenine dinucleotide phosphate - reduced <=> 11-methyl-3-hydroxy-dodecanoyl-ACP + Nicotinamide adenine dinucleotide phosphate  (cytosol)
   Genes: g.207114.CDS.1765 or g.207114.CDS.2649 or g.207114.CDS.1617

67. 11-methyl-3-hydroxy-dodecanoyl-ACP hydro-lyase
   11-methyl-3-hydroxy-dodecanoyl-ACP => 11-methyl-trans-dodec-2-enoyl-ACP + Water  (cytosol)
   Genes: g.207114.CDS.407

68. 11-methyl-trans-dodec-2-enoyl-ACPNAD+ oxidoreductase (A-specific)
   11-methyl-trans-dodec-2-enoyl-ACP + proton + Nicotinamide adenine dinucleotide - reduced => 11-methyl-dodecanoyl-ACP + Nicotinamide adenine dinucleotide  (cytosol)
   Genes: g.207114.CDS.1829

Subsystem: Fatty acid synthesis